One subsystem of SRR9274874.asm1 (Gibbons-Lab/2021_microbiome_course_data), a genome-scale metabolic model of an organism or community that the file does not name: 4 reactions and 2 genes.
The model file names no subsystems; reactions are grouped by the subsystem or pathway that their identifiers have in BiGG, VMH, KEGG or MetaCyc, so a group may be only a fragment of its pathway.

1. GDP mannose 6 dehydrogenase
   GDP-D-mannose + H2O + 2 NAD+ => GDP D mannuronate + 3 H+ + 2 NADH  (cytosol)
   Genes: k141_54_30

2. Prealginate biosynthesis from KT2440
   5 GDP D mannuronate [cytosol] + H2O [cytosol] => 5 GDP [cytosol] + 5 H+ [periplasm] + Prealginate KT2440 beta 1 4 linked copolymers of beta D mannuronic acid 5 units [periplasm]

3. O Acetylation of Alginate  5 units   acetyl coa dependent
   5 Acetyl-CoA [cytosol] + Prealginate KT2440 beta 1 4 linked copolymers of beta D mannuronic acid 5 units [periplasm] => Alginate 5 units of D mannuronate completelly acetylated [periplasm] + 5 CoA [cytosol]
   Genes: k141_453_42

4. Alginate secretion  AlgE dependent
   Alginate 5 units of D mannuronate completelly acetylated [periplasm] => Alginate 5 units of D mannuronate completelly acetylated [extracellular space]

Genes: k141_453_42, k141_54_30

Subsystem: Alginate biosynthesis